E. coli iJR904 (bioasp/meneco-pp): Lipopolysaccharide Biosynthesis / Recycling
Organism: an organism or community that the file does not name
33 reactions.
The model file names no subsystems; reactions are grouped by the subsystem or pathway that their identifiers have in BiGG, VMH, KEGG or MetaCyc, so a group may be only a fragment of its pathway.

- Cold adapted KDO(2)-lipid (A) [periplasm] → Cold adapted KDO(2)-lipid (A) [extraorganism]. Cold lipid A transport via vector (periplasm to extracellular), no gene assigned.
- (enterobacterial common antigen)x4 core oligosaccharide lipid A [periplasm] → (enterobacterial common antigen)x4 core oligosaccharide lipid A [extraorganism]. Enterobacterial common antigen (x4) core oligosaccharide lipid A transport (periplasm to extracellular), no gene assigned.
- 2 Undecaprenyl-diphospho N-acetylglucosamine-N-acetylmannosaminuronate-N-acetamido-4,6-dideoxy-D-galactose → Undecaprenyl diphosphate + H+ + (enterobacterial common antigen)x2 undecaprenyl-diphosphate in the periplasm. Enterobacterial common antigen polymerase (periplasm), no gene assigned.
- (enterobacterial common antigen)x3 undecaprenyl-diphosphate + Undecaprenyl-diphospho N-acetylglucosamine-N-acetylmannosaminuronate-N-acetamido-4,6-dideoxy-D-galactose → (enterobacterial common antigen)x4 undecaprenyl-diphosphate + Undecaprenyl diphosphate + H+ in the periplasm. Enterobacterial common antigen polymerase (periplasm), no gene assigned.
- KDO(2)-lipid IV(A) with palmitoleoyl + Myristoyl-ACP (n-C14:0ACP) → Cold adapted KDO(2)-lipid (A) + ACP in the cytosol. Endotoxin Synthesis (myristoyl transferase), no gene assigned.
- Glucosyl-inner core oligosaccharide lipid A + UDPglucose → H+ + Galactosyl-glucosyl-inner core oligosaccharide lipid A + UDP C9H11N2O12P2 in the cytosol. Galactosyltransferase I (LPS core synthesis), no gene assigned.
- Glucosyl-galactosyl-glucosyl-inner core oligosaccharide lipid A + UDPglucose → H+ + Glucosyl-glucosyl-galactosyl-glucosyl-inner core oligosaccharide lipid A + UDP C9H11N2O12P2 in the cytosol. Glucosyltransferase III (LPS core synthesis), no gene assigned.
- adphep-LD + Glucosyl-glucosyl-galactosyl-glucosyl-inner core oligosaccharide lipid A → ADP C10H12N5O10P2 + H+ + Core oligosaccharide lipid A in the cytosol. Heptosyltransferase IV (LPS core synthesis) (EC 2.4.1.56), no gene assigned.
- ATP C10H12N5O13P3 + D-Glycero-D-manno-heptose 1-phosphate + H+ → Diphosphate + adphep-DD in the cytosol. D-glycero-D-manno-hepose 1-phosphate adenyltransferase (EC 2.7.7.70), no gene assigned.
- adphep-DD → adphep-LD in the cytosol. ADP-D-glycero-D-manno-heptose epimerase (EC 5.1.3.20), no gene assigned.
- adphep-LD + Heptosyl-kdo2-lipidA → ADP C10H12N5O10P2 + H+ + Heptosyl-heptosyl-kdo2-lipidA in the cytosol. Heptosyltransferase II (LPS core synthesis) (EC 2), no gene assigned.
- ATP C10H12N5O13P3 + Heptosyl-phospho-heptosyl-heptosyl-kdo2-lipidA → ADP C10H12N5O10P2 + Phospho-heptosyl-phospho-heptosyl-heptosyl-kdo2-lipidA + H+ in the cytosol. LPS heptose kinase II (LPS core synthesis), no gene assigned.
- CMP-3-deoxy-D-manno-octulosonate + Phospho-heptosyl-phospho-heptosyl-heptosyl-kdo2-lipidA → H+ + Kdo-phospho-heptosyl-phospho-heptosyl-heptosyl-kdo2-lipidA + CMP C9H12N3O8P in the cytosol. 3-deoxy-D-manno-octulosonic acid transferase III (LPS core biosynthesis), no gene assigned.
- DTDP-L-rhamnose + Kdo-phospho-heptosyl-phospho-heptosyl-heptosyl-kdo2-lipidA → H+ + Inner core oligosaccharide lipid A (E coli) + DTDP C10H13N2O11P2 in the cytosol. Rhamnosyltransferase I (LPS core biosynthesis), no gene assigned.
- D-Arabinose 5-phosphate + H2O + Phosphoenolpyruvate → 3-Deoxy-D-manno-octulosonate 8-phosphate + Phosphate in the cytosol. 3-deoxy -D-manno-octulosonic -acid 8-phosphate synthase (EC 2.5.1.55), no gene assigned.
- Core oligosaccharide lipid A + Undecaprenyl phosphate-4-amino-4-deoxy-L-arabinose → 4-Amino-4-deoxy-L-arabinose modified core oligosaccharide lipid A + Undecaprenyl phosphate in the periplasm. LA4NTpp, no gene assigned.
- 4-Amino-4-deoxy-L-arabinose modified core oligosaccharide lipid A [periplasm] → 4-Amino-4-deoxy-L-arabinose modified core oligosaccharide lipid A [extraorganism]. Arabinose modified core oligosaccharide lipid A transport via vector (periplasm to extracellular), no gene assigned.
- ATP C10H12N5O13P3 [cytosol] + H2O [cytosol] + KDO(2)-lipid (A) [cytosol] → ADP C10H12N5O10P2 [cytosol] + KDO(2)-lipid (A) [periplasm] + H+ [cytosol] + Phosphate [cytosol]. Lipid A transport via ABC system (periplasm), no gene assigned.
- KDO(2)-lipid (A) [periplasm] → KDO(2)-lipid (A) [extraorganism]. Lipid A transport via vector (periplasm to extracellular), no gene assigned.
- KDO(2)-lipid (A) + Phosphatidylethanolamine (dihexadec-9enoyl, n-C16:1) → 1,2-Diacyl-sn-glycerol (dihexadec-9-enoyl, n-C16:1) + Phosphoethanolamine KDO(2)-lipid (A) in the periplasm. Phosphoethanolamine transferase (c-C16:1), no gene assigned.
- KDO(2)-lipid (A) + Phosphatidylethanolamine (dioctadec-11-enoyl, n-C18:1) → Phosphoethanolamine KDO(2)-lipid (A) + 1,2-Diacyl-sn-glycerol (dioctadec-11-enoyl, n-C18:1) in the periplasm. Phosphoethanolamine transferase (c-C16:1), no gene assigned.
- Acetyl-CoA + Rhamanosyl-N-acetylglucosamyl-undecaprenyl diphosphate → O-acetyl-rhamanosyl-N-acetylglucosamyl-undecaprenyl diphosphate + CoA in the cytosol. Rhamanosyl-N-acetylglucosamyl-undecaprenyl diphosphate O-acetyltransferase (LPS O16 antigen biosynthesis), no gene assigned.
- O16 antigen undecaprenyl diphosphate [cytosol] → O16 antigen undecaprenyl diphosphate [periplasm]. O16 antigen (flippase, cytoplasm to periplasm), no gene assigned.
- 2 O16 antigen undecaprenyl diphosphate → (O16 antigen)x2 undecaprenyl diphosphate + Undecaprenyl diphosphate + H+ in the periplasm. O16 antigen polymerase (periplasm), no gene assigned.
- (O16 antigen)x3 undecaprenyl diphosphate + O16 antigen undecaprenyl diphosphate → Undecaprenyl diphosphate + (O16 antigen)x4 undecaprenyl diphosphate + H+ in the periplasm. O16 antigen polymerase (periplasm), no gene assigned.
- Core oligosaccharide lipid A + (O16 antigen)x4 undecaprenyl diphosphate → Undecaprenyl diphosphate + (O16 antigen)x4 core oligosaccharide lipid A + H+ in the periplasm. O16 anitgen (x4) ligase (periplasm), no gene assigned.
- ATP C10H12N5O13P3 + Lipid A Disaccharide → ADP C10H12N5O10P2 + 2,3,2'3'-Tetrakis(beta-hydroxymyristoyl)-D-glucosaminyl-1,6-beta-D-glucosamine 1,4'-bisphosphate + H+ in the cytosol. Tetraacyldisaccharide 4'kinase (EC 2.7.1.130), no gene assigned.
- CMP-3-deoxy-D-manno-octulosonate + 2,3,2'3'-Tetrakis(beta-hydroxymyristoyl)-D-glucosaminyl-1,6-beta-D-glucosamine 1,4'-bisphosphate → H+ + KDO-lipid IV(A) + CMP C9H12N3O8P in the cytosol. 3-deoxy-D-manno-octulosonic acid transferase (EC 2.4.99.12), no gene assigned.
- CMP-3-deoxy-D-manno-octulosonate + KDO-lipid IV(A) → H+ + KDO(2)-lipid IV(A) + CMP C9H12N3O8P in the cytosol. 3-deoxy-D-manno-octulosonic acid transferase (EC 2.4.99.13), no gene assigned.
- NAD+ + UDP-D-glucuronate → CO2 + UDP-4-keto-pyranose + NADH in the cytosol. UDP-glucuronate C-4'' decarboxylase (EC 1.1.1.305), no gene assigned.
- 10-Formyltetrahydrofolate + Uridine 5''-diphospho-{beta}-4-deoxy-4-amino-L-arabinose → H+ + Uridine 5''-diphospho-{beta}-4-deoxy-4-formamido-L-arabinose + 5,6,7,8-Tetrahydrofolate in the cytosol. UDP-L-Ara4N formyltransferase (EC 2.1.2.13), no gene assigned.
- Undecaprenyl phosphate + Uridine 5''-diphospho-{beta}-4-deoxy-4-formamido-L-arabinose → Undecaprenyl phosphate-4-amino-4-formyl-L-arabinose + UDP C9H11N2O12P2 in the cytosol. Undecaprenyl phosphate-L-Ara4FN transferase, no gene assigned.
- H2O + UDP-2,3-bis(3-hydroxytetradecanoyl)glucosamine → 2,3-Bis(3-hydroxytetradecanoyl)-beta-D-glucosaminyl 1-phosphate + 2 H+ + UMP C9H11N2O9P in the cytosol. UDP-sugar hydrolase (EC 3.6.1.54), no gene assigned.